One subsystem of Rhodosporidium toruloides-GEM_v1.3.0 (ranaabarghout/kinGEMs), a genome-scale metabolic model of Rhodotorula toruloides NP11: 1567 reactions and 129 genes (part 5 of 8).
The model file names no subsystems; reactions are grouped by the subsystem or pathway that their identifiers have in BiGG, VMH, KEGG or MetaCyc, so a group may be only a fragment of its pathway.

857. r_1842_reverse
   hypoxanthine [cytoplasm] => hypoxanthine [extracellular]

858. indole-3-acetaldehyde transport
   indol-3-ylacetaldehyde [cytoplasm] => indol-3-ylacetaldehyde [mitochondrion]
   Note: Modeling reaction required for intercellular transport, gene unknown

859. r_1844_reverse
   indol-3-ylacetaldehyde [mitochondrion] => indol-3-ylacetaldehyde [cytoplasm]

860. indole-3-acetaldehyde transport
   indol-3-ylacetaldehyde [cytoplasm] => indol-3-ylacetaldehyde [extracellular]
   Note: Modeling reaction required for intercellular transport, gene unknown

861. r_1845_reverse
   indol-3-ylacetaldehyde [extracellular] => indol-3-ylacetaldehyde [cytoplasm]

862. indole-3-acetate transport
   indole-3-acetate [cytoplasm] => indole-3-acetate [mitochondrion]
   Note: Modeling reaction required for intercellular transport, gene unknown

863. r_1846_reverse
   indole-3-acetate [mitochondrion] => indole-3-acetate [cytoplasm]

864. inositol hexakisphosphate transport
   myo-inositol hexakisphosphate [cytoplasm] => myo-inositol hexakisphosphate [nucleus]
   Note: Modeling reaction required for intercellular transport, gene unknown

865. r_1849_reverse
   myo-inositol hexakisphosphate [nucleus] => myo-inositol hexakisphosphate [cytoplasm]

866. IPC transport
   inositol-P-ceramide B (C24) [Golgi] => inositol-P-ceramide B (C24) [endoplasmic reticulum]
   Note: Modeling reaction required for intercellular transport, gene unknown

867. r_1852_reverse
   inositol-P-ceramide B (C24) [endoplasmic reticulum] => inositol-P-ceramide B (C24) [Golgi]

868. IPC transport
   inositol-P-ceramide B' (C24) [Golgi] => inositol-P-ceramide B' (C24) [endoplasmic reticulum]
   Note: Modeling reaction required for intercellular transport, gene unknown

869. r_1853_reverse
   inositol-P-ceramide B' (C24) [endoplasmic reticulum] => inositol-P-ceramide B' (C24) [Golgi]

870. IPC transport
   inositol-P-ceramide C (C24) [Golgi] => inositol-P-ceramide C (C24) [endoplasmic reticulum]
   Note: Modeling reaction required for intercellular transport, gene unknown

871. r_1854_reverse
   inositol-P-ceramide C (C24) [endoplasmic reticulum] => inositol-P-ceramide C (C24) [Golgi]

872. IPC transport
   inositol-P-ceramide D (C24) [Golgi] => inositol-P-ceramide D (C24) [endoplasmic reticulum]
   Note: Modeling reaction required for intercellular transport, gene unknown

873. r_1855_reverse
   inositol-P-ceramide D (C24) [endoplasmic reticulum] => inositol-P-ceramide D (C24) [Golgi]

874. IPC transport
   inositol-P-ceramide B (C26) [Golgi] => inositol-P-ceramide B (C26) [endoplasmic reticulum]
   Note: Modeling reaction required for intercellular transport, gene unknown

875. r_1857_reverse
   inositol-P-ceramide B (C26) [endoplasmic reticulum] => inositol-P-ceramide B (C26) [Golgi]

876. IPC transport
   inositol-P-ceramide B' (C26) [Golgi] => inositol-P-ceramide B' (C26) [endoplasmic reticulum]
   Note: Modeling reaction required for intercellular transport, gene unknown

877. r_1858_reverse
   inositol-P-ceramide B' (C26) [endoplasmic reticulum] => inositol-P-ceramide B' (C26) [Golgi]

878. IPC transport
   inositol-P-ceramide C (C26) [Golgi] => inositol-P-ceramide C (C26) [endoplasmic reticulum]
   Note: Modeling reaction required for intercellular transport, gene unknown

879. r_1859_reverse
   inositol-P-ceramide C (C26) [endoplasmic reticulum] => inositol-P-ceramide C (C26) [Golgi]

880. IPC transport
   inositol-P-ceramide D (C26) [Golgi] => inositol-P-ceramide D (C26) [endoplasmic reticulum]
   Note: Modeling reaction required for intercellular transport, gene unknown

881. r_1860_reverse
   inositol-P-ceramide D (C26) [endoplasmic reticulum] => inositol-P-ceramide D (C26) [Golgi]

882. isoamyl alcohol transport
   isoamylol [cytoplasm] => isoamylol [extracellular]
   Note: Modeling reaction required for intercellular transport, gene unknown

883. r_1863_reverse
   isoamylol [extracellular] => isoamylol [cytoplasm]

884. isoamyl alcohol transport
   isoamylol [cytoplasm] => isoamylol [mitochondrion]
   Note: Modeling reaction required for intercellular transport, gene unknown

885. r_1864_reverse
   isoamylol [mitochondrion] => isoamylol [cytoplasm]

886. isobutyl alcohol transport
   isobutanol [cytoplasm] => isobutanol [extracellular]
   Note: Modeling reaction required for intercellular transport, gene unknown

887. r_1868_reverse
   isobutanol [extracellular] => isobutanol [cytoplasm]

888. isobutyl alcohol transport
   isobutanol [cytoplasm] => isobutanol [mitochondrion]
   Note: Modeling reaction required for intercellular transport, gene unknown

889. r_1869_reverse
   isobutanol [mitochondrion] => isobutanol [cytoplasm]

890. L-arabinitol transport
   L-arabinitol [extracellular] => L-arabinitol [cytoplasm]
   Note: Modeling reaction required for intercellular transport, gene unknown

891. r_1876_reverse
   L-arabinitol [cytoplasm] => L-arabinitol [extracellular]

892. L-arabinoase transport
   L-arabinose [extracellular] => L-arabinose [cytoplasm]
   Note: Modeling reaction required for intercellular transport, gene unknown

893. r_1877_reverse
   L-arabinose [cytoplasm] => L-arabinose [extracellular]

894. L-erythro-4-hydroxyglutamate transport
   erythro-4-hydroxy-L-glutamic acid [cytoplasm] => erythro-4-hydroxy-L-glutamic acid [mitochondrion]
   Note: Modeling reaction required for intercellular transport, gene unknown

895. r_1884_reverse
   erythro-4-hydroxy-L-glutamic acid [mitochondrion] => erythro-4-hydroxy-L-glutamic acid [cytoplasm]

896. L-erythro-4-hydroxyglutamate transport
   erythro-4-hydroxy-L-glutamic acid [cytoplasm] => erythro-4-hydroxy-L-glutamic acid [peroxisome]
   Note: Modeling reaction required for intercellular transport, gene unknown

897. r_1885_reverse
   erythro-4-hydroxy-L-glutamic acid [peroxisome] => erythro-4-hydroxy-L-glutamic acid [cytoplasm]

898. L-homoserine transport
   L-homoserine [extracellular] => L-homoserine [cytoplasm]
   Note: Modeling reaction required for intercellular transport, gene unknown

899. r_1895_reverse
   L-homoserine [cytoplasm] => L-homoserine [extracellular]

900. L-sorbitol transport
   L-glucitol [extracellular] => L-glucitol [cytoplasm]
   Note: Modeling reaction required for intercellular transport, gene unknown

901. r_1908_reverse
   L-glucitol [cytoplasm] => L-glucitol [extracellular]

902. L-sorbose transport
   L-sorbose [extracellular] => L-sorbose [cytoplasm]
   MetaNetX MNXR118949
   Note: Modeling reaction required for intercellular transport, gene unknown

903. r_1910_reverse
   L-sorbose [cytoplasm] => L-sorbose [extracellular]

904. M(IP)2C transport
   inositol phosphomannosylinositol phosphoceramide A (C24) [Golgi] => inositol phosphomannosylinositol phosphoceramide A (C24) [endoplasmic reticulum]
   Note: Modeling reaction required for intercellular transport, gene unknown

905. r_1920_reverse
   inositol phosphomannosylinositol phosphoceramide A (C24) [endoplasmic reticulum] => inositol phosphomannosylinositol phosphoceramide A (C24) [Golgi]

906. M(IP)2C transport
   inositol phosphomannosylinositol phosphoceramide B (C24) [Golgi] => inositol phosphomannosylinositol phosphoceramide B (C24) [endoplasmic reticulum]
   Note: Modeling reaction required for intercellular transport, gene unknown

907. r_1921_reverse
   inositol phosphomannosylinositol phosphoceramide B (C24) [endoplasmic reticulum] => inositol phosphomannosylinositol phosphoceramide B (C24) [Golgi]

908. M(IP)2C transport
   inositol phosphomannosylinositol phosphoceramide B' (C24) [Golgi] => inositol phosphomannosylinositol phosphoceramide B' (C24) [endoplasmic reticulum]
   Note: Modeling reaction required for intercellular transport, gene unknown

909. r_1922_reverse
   inositol phosphomannosylinositol phosphoceramide B' (C24) [endoplasmic reticulum] => inositol phosphomannosylinositol phosphoceramide B' (C24) [Golgi]

910. M(IP)2C transport
   inositol phosphomannosylinositol phosphoceramide C (C24) [Golgi] => inositol phosphomannosylinositol phosphoceramide C (C24) [endoplasmic reticulum]
   Note: Modeling reaction required for intercellular transport, gene unknown

911. r_1923_reverse
   inositol phosphomannosylinositol phosphoceramide C (C24) [endoplasmic reticulum] => inositol phosphomannosylinositol phosphoceramide C (C24) [Golgi]

912. M(IP)2C transport
   inositol phosphomannosylinositol phosphoceramide D (C24) [Golgi] => inositol phosphomannosylinositol phosphoceramide D (C24) [endoplasmic reticulum]
   Note: Modeling reaction required for intercellular transport, gene unknown

913. r_1924_reverse
   inositol phosphomannosylinositol phosphoceramide D (C24) [endoplasmic reticulum] => inositol phosphomannosylinositol phosphoceramide D (C24) [Golgi]

914. M(IP)2C transport
   inositol phosphomannosylinositol phosphoceramide A (C26) [Golgi] => inositol phosphomannosylinositol phosphoceramide A (C26) [endoplasmic reticulum]
   Note: Modeling reaction required for intercellular transport, gene unknown

915. r_1925_reverse
   inositol phosphomannosylinositol phosphoceramide A (C26) [endoplasmic reticulum] => inositol phosphomannosylinositol phosphoceramide A (C26) [Golgi]

916. M(IP)2C transport
   inositol phosphomannosylinositol phosphoceramide B (C26) [Golgi] => inositol phosphomannosylinositol phosphoceramide B (C26) [endoplasmic reticulum]
   Note: Modeling reaction required for intercellular transport, gene unknown

917. r_1926_reverse
   inositol phosphomannosylinositol phosphoceramide B (C26) [endoplasmic reticulum] => inositol phosphomannosylinositol phosphoceramide B (C26) [Golgi]

918. M(IP)2C transport
   inositol phosphomannosylinositol phosphoceramide B' (C26) [Golgi] => inositol phosphomannosylinositol phosphoceramide B' (C26) [endoplasmic reticulum]
   Note: Modeling reaction required for intercellular transport, gene unknown

919. r_1927_reverse
   inositol phosphomannosylinositol phosphoceramide B' (C26) [endoplasmic reticulum] => inositol phosphomannosylinositol phosphoceramide B' (C26) [Golgi]

920. M(IP)2C transport
   inositol phosphomannosylinositol phosphoceramide C (C26) [Golgi] => inositol phosphomannosylinositol phosphoceramide C (C26) [endoplasmic reticulum]
   Note: Modeling reaction required for intercellular transport, gene unknown

921. r_1928_reverse
   inositol phosphomannosylinositol phosphoceramide C (C26) [endoplasmic reticulum] => inositol phosphomannosylinositol phosphoceramide C (C26) [Golgi]

922. M(IP)2C transport
   inositol phosphomannosylinositol phosphoceramide D (C26) [Golgi] => inositol phosphomannosylinositol phosphoceramide D (C26) [endoplasmic reticulum]
   Note: Modeling reaction required for intercellular transport, gene unknown

923. r_1929_reverse
   inositol phosphomannosylinositol phosphoceramide D (C26) [endoplasmic reticulum] => inositol phosphomannosylinositol phosphoceramide D (C26) [Golgi]

924. mannan transport
   mannan [cytoplasm] => mannan [endoplasmic reticulum]
   Note: Modeling reaction required for intercellular transport, gene unknown

925. r_1932_reverse
   mannan [endoplasmic reticulum] => mannan [cytoplasm]

926. MIPC transport
   mannosylinositol phosphorylceramide A (C24) [Golgi] => mannosylinositol phosphorylceramide A (C24) [endoplasmic reticulum]
   Note: Modeling reaction required for intercellular transport, gene unknown

927. r_1937_reverse
   mannosylinositol phosphorylceramide A (C24) [endoplasmic reticulum] => mannosylinositol phosphorylceramide A (C24) [Golgi]

928. MIPC transport
   mannosylinositol phosphorylceramide B (C24) [Golgi] => mannosylinositol phosphorylceramide B (C24) [endoplasmic reticulum]
   Note: Modeling reaction required for intercellular transport, gene unknown

929. r_1938_reverse
   mannosylinositol phosphorylceramide B (C24) [endoplasmic reticulum] => mannosylinositol phosphorylceramide B (C24) [Golgi]

930. MIPC transport
   mannosylinositol phosphorylceramide B' (C24) [Golgi] => mannosylinositol phosphorylceramide B' (C24) [endoplasmic reticulum]
   Note: Modeling reaction required for intercellular transport, gene unknown

931. r_1939_reverse
   mannosylinositol phosphorylceramide B' (C24) [endoplasmic reticulum] => mannosylinositol phosphorylceramide B' (C24) [Golgi]

932. MIPC transport
   mannosylinositol phosphorylceramide C (C24) [Golgi] => mannosylinositol phosphorylceramide C (C24) [endoplasmic reticulum]
   Note: Modeling reaction required for intercellular transport, gene unknown

933. r_1940_reverse
   mannosylinositol phosphorylceramide C (C24) [endoplasmic reticulum] => mannosylinositol phosphorylceramide C (C24) [Golgi]

934. MIPC transport
   mannosylinositol phosphorylceramide D (C24) [Golgi] => mannosylinositol phosphorylceramide D (C24) [endoplasmic reticulum]
   Note: Modeling reaction required for intercellular transport, gene unknown

935. r_1941_reverse
   mannosylinositol phosphorylceramide D (C24) [endoplasmic reticulum] => mannosylinositol phosphorylceramide D (C24) [Golgi]

936. MIPC transport
   mannosylinositol phosphorylceramide A (C26) [Golgi] => mannosylinositol phosphorylceramide A (C26) [endoplasmic reticulum]
   Note: Modeling reaction required for intercellular transport, gene unknown

937. r_1942_reverse
   mannosylinositol phosphorylceramide A (C26) [endoplasmic reticulum] => mannosylinositol phosphorylceramide A (C26) [Golgi]

938. MIPC transport
   mannosylinositol phosphorylceramide B (C26) [Golgi] => mannosylinositol phosphorylceramide B (C26) [endoplasmic reticulum]
   Note: Modeling reaction required for intercellular transport, gene unknown

939. r_1943_reverse
   mannosylinositol phosphorylceramide B (C26) [endoplasmic reticulum] => mannosylinositol phosphorylceramide B (C26) [Golgi]

940. MIPC transport
   mannosylinositol phosphorylceramide B' (C26) [Golgi] => mannosylinositol phosphorylceramide B' (C26) [endoplasmic reticulum]
   Note: Modeling reaction required for intercellular transport, gene unknown

941. r_1944_reverse
   mannosylinositol phosphorylceramide B' (C26) [endoplasmic reticulum] => mannosylinositol phosphorylceramide B' (C26) [Golgi]

942. MIPC transport
   mannosylinositol phosphorylceramide C (C26) [Golgi] => mannosylinositol phosphorylceramide C (C26) [endoplasmic reticulum]
   Note: Modeling reaction required for intercellular transport, gene unknown

943. r_1945_reverse
   mannosylinositol phosphorylceramide C (C26) [endoplasmic reticulum] => mannosylinositol phosphorylceramide C (C26) [Golgi]

944. MIPC transport
   mannosylinositol phosphorylceramide D (C26) [Golgi] => mannosylinositol phosphorylceramide D (C26) [endoplasmic reticulum]
   Note: Modeling reaction required for intercellular transport, gene unknown

945. r_1946_reverse
   mannosylinositol phosphorylceramide D (C26) [endoplasmic reticulum] => mannosylinositol phosphorylceramide D (C26) [Golgi]

946. nicotinamide diffusion
   nicotinamide [cytoplasm] => nicotinamide [nucleus]
   Note: Modeling reaction required for intercellular transport, gene unknown

947. r_1966_reverse
   nicotinamide [nucleus] => nicotinamide [cytoplasm]

948. oxidized thioredoxin transport
   TRX1 disulphide [cytoplasm] => TRX1 disulphide [peroxisome]
   Note: Modeling reaction required for intercellular transport, gene unknown

949. r_1991_reverse
   TRX1 disulphide [peroxisome] => TRX1 disulphide [cytoplasm]

950. palmitoyl-CoA transport
   palmitoyl-CoA [cytoplasm] => palmitoyl-CoA [endoplasmic reticulum]
   Note: Modeling reaction required for intercellular transport, gene unknown

951. r_1995_reverse
   palmitoyl-CoA [endoplasmic reticulum] => palmitoyl-CoA [cytoplasm]

952. palmitoyl-CoA transport, cytoplasm-ER membrane
   palmitoyl-CoA [cytoplasm] => palmitoyl-CoA [endoplasmic reticulum membrane]
   Note: Modeling reaction required for intercellular transport, gene unknown

953. r_3517_reverse
   palmitoyl-CoA [endoplasmic reticulum membrane] => palmitoyl-CoA [cytoplasm]

954. palmitoyl-CoA transport, cytoplasm-lipid particle
   palmitoyl-CoA [cytoplasm] => palmitoyl-CoA [lipid particle]
   Note: Modeling reaction required for intercellular transport, gene unknown

955. r_3577_reverse
   palmitoyl-CoA [lipid particle] => palmitoyl-CoA [cytoplasm]

956. panthetheine 4'-phosphate transport
   pantetheine 4'-phosphate [cytoplasm] => pantetheine 4'-phosphate [mitochondrion]
   Note: Modeling reaction required for intercellular transport, gene unknown

957. r_1996_reverse
   pantetheine 4'-phosphate [mitochondrion] => pantetheine 4'-phosphate [cytoplasm]

958. phenylacetaldehyde transport
   phenylacetaldehyde [cytoplasm] => phenylacetaldehyde [extracellular]
   Note: Modeling reaction required for intercellular transport, gene unknown

959. r_2002_reverse
   phenylacetaldehyde [extracellular] => phenylacetaldehyde [cytoplasm]

960. phenylacetaldehyde transport
   phenylacetaldehyde [cytoplasm] => phenylacetaldehyde [mitochondrion]
   Note: Modeling reaction required for intercellular transport, gene unknown

961. r_2003_reverse
   phenylacetaldehyde [mitochondrion] => phenylacetaldehyde [cytoplasm]

962. protoporphyrinogen IX transport
   protoporphyrinogen [cytoplasm] => protoporphyrinogen [mitochondrion]
   Note: Modeling reaction required for intercellular transport, gene unknown

963. r_2022_reverse
   protoporphyrinogen [mitochondrion] => protoporphyrinogen [cytoplasm]

964. PRPP transport
   PRPP [cytoplasm] => PRPP [mitochondrion]
   Note: Modeling reaction required for intercellular transport, gene unknown

965. r_2023_reverse
   PRPP [mitochondrion] => PRPP [cytoplasm]

966. quinolinate transport
   quinolinate [cytoplasm] => quinolinate [mitochondrion]
   Note: Modeling reaction required for intercellular transport, gene unknown

967. r_2036_reverse
   quinolinate [mitochondrion] => quinolinate [cytoplasm]

968. reduced thioredoxin transport
   TRX1 [cytoplasm] => TRX1 [peroxisome]
   Note: Modeling reaction required for intercellular transport, gene unknown

969. r_2037_reverse
   TRX1 [peroxisome] => TRX1 [cytoplasm]

970. S-adenosyl-L-homocysteine transport
   S-adenosyl-L-homocysteine [cytoplasm] => S-adenosyl-L-homocysteine [mitochondrion]
   Note: Modeling reaction required for intercellular transport, gene unknown

971. r_2042_reverse
   S-adenosyl-L-homocysteine [mitochondrion] => S-adenosyl-L-homocysteine [cytoplasm]

972. S-adenosyl-L-homocysteine transport, cytoplasm-ER membrane
   S-adenosyl-L-homocysteine [cytoplasm] => S-adenosyl-L-homocysteine [endoplasmic reticulum membrane]
   Note: Modeling reaction required for intercellular transport, gene unknown

973. r_3548_reverse
   S-adenosyl-L-homocysteine [endoplasmic reticulum membrane] => S-adenosyl-L-homocysteine [cytoplasm]

974. squalene transport
   squalene [cytoplasm] => squalene [endoplasmic reticulum]
   Note: Modeling reaction required for intercellular transport, gene unknown

975. r_2053_reverse
   squalene [endoplasmic reticulum] => squalene [cytoplasm]

976. squalene-2,3-epoxide transport
   (S)-2,3-epoxysqualene [endoplasmic reticulum] => (S)-2,3-epoxysqualene [cytoplasm]
   Note: Modeling reaction required for intercellular transport, gene unknown

977. r_2054_reverse
   (S)-2,3-epoxysqualene [cytoplasm] => (S)-2,3-epoxysqualene [endoplasmic reticulum]

978. succinate transport
   succinate [extracellular] => succinate [cytoplasm]
   Note: Modeling reaction required for intercellular transport, gene unknown

979. r_2057_reverse
   succinate [cytoplasm] => succinate [extracellular]

980. tetracosanoyl-CoA transport
   tetracosanoyl-CoA [cytoplasm] => tetracosanoyl-CoA [endoplasmic reticulum]
   Note: Modeling reaction required for intercellular transport, gene unknown

981. r_2063_reverse
   tetracosanoyl-CoA [endoplasmic reticulum] => tetracosanoyl-CoA [cytoplasm]

982. tetracosanoyl-CoA transport, cytoplasm-ER membrane
   tetracosanoyl-CoA [cytoplasm] => tetracosanoyl-CoA [endoplasmic reticulum membrane]
   Note: Modeling reaction required for intercellular transport, gene unknown

983. r_3523_reverse
   tetracosanoyl-CoA [endoplasmic reticulum membrane] => tetracosanoyl-CoA [cytoplasm]

984. r_3599_reverse
   tetracosanoyl-CoA [cytoplasm] => tetracosanoyl-CoA [lipid particle]

985. tetracosanoyl-CoA transport, lipid particle-cytoplasm
   tetracosanoyl-CoA [lipid particle] => tetracosanoyl-CoA [cytoplasm]
   Note: Modeling reaction required for intercellular transport, gene unknown

986. r_3614_reverse
   tetracosanoyl-CoA [cytoplasm] => tetracosanoyl-CoA [cell envelope]

987. tetracosanoyl-CoA transport, cell envelope-cytoplasm
   tetracosanoyl-CoA [cell envelope] => tetracosanoyl-CoA [cytoplasm]
   Note: Modeling reaction required for intercellular transport, gene unknown

988. trehalose transporter
   H+ [cytoplasm] + trehalose [cytoplasm] => H+ [extracellular] + trehalose [extracellular]
   Genes: RHTO_00228
   Note: Included by getModelFromHomology

989. r_2079_reverse
   H+ [extracellular] + trehalose [extracellular] => H+ [cytoplasm] + trehalose [cytoplasm]
   Genes: RHTO_00228

990. trehalose vacuolar transport
   trehalose [cytoplasm] => trehalose [vacuole]
   Note: Modeling reaction required for intercellular transport, gene unknown

991. r_2080_reverse
   trehalose [vacuole] => trehalose [cytoplasm]

992. tryptophol transport
   tryptophol [cytoplasm] => tryptophol [extracellular]
   Note: Modeling reaction required for intercellular transport, gene unknown

993. r_2084_reverse
   tryptophol [extracellular] => tryptophol [cytoplasm]

994. tryptophol transport
   tryptophol [cytoplasm] => tryptophol [mitochondrion]
   Note: Modeling reaction required for intercellular transport, gene unknown

995. r_2085_reverse
   tryptophol [mitochondrion] => tryptophol [cytoplasm]

996. xanthine transport
   9H-xanthine [extracellular] => 9H-xanthine [cytoplasm]
   Note: Modeling reaction required for intercellular transport, gene unknown

997. r_2101_reverse
   9H-xanthine [cytoplasm] => 9H-xanthine [extracellular]

998. xylitol transport
   xylitol [extracellular] => xylitol [cytoplasm]
   Note: Modeling reaction required for intercellular transport, gene unknown

999. r_2105_reverse
   xylitol [cytoplasm] => xylitol [extracellular]

1000. 14-demethyllanosterol transport
   14-demethyllanosterol [extracellular] => 14-demethyllanosterol [cytoplasm]
   Note: Modeling reaction required for intercellular transport, gene unknown

1001. r_2136_reverse
   14-demethyllanosterol [cytoplasm] => 14-demethyllanosterol [extracellular]

1002. butyrate (n-C4:0) transport
   butyrate [extracellular] => butyrate [cytoplasm]
   Note: Modeling reaction required for intercellular transport, gene unknown

1003. butyrate (n-C4:0) transport, cytoplasm-peroxisome
   butyrate [cytoplasm] => butyrate [peroxisome]
   Note: Modeling reaction required for intercellular transport, gene unknown

1004. r_2229_reverse
   butyrate [peroxisome] => butyrate [cytoplasm]

1005. r_2190_reverse
   butyrate [cytoplasm] => butyrate [extracellular]

1006. hexanoate (n-C6:0) transport
   hexanoate [extracellular] => hexanoate [cytoplasm]
   Note: Modeling reaction required for intercellular transport, gene unknown

1007. hexanoate (n-C6:0) transport, cytoplasm-peroxisome
   hexanoate [cytoplasm] => hexanoate [peroxisome]
   Note: Modeling reaction required for intercellular transport, gene unknown

1008. r_2230_reverse
   hexanoate [peroxisome] => hexanoate [cytoplasm]

1009. r_2191_reverse
   hexanoate [cytoplasm] => hexanoate [extracellular]

1010. octadecenoate (n-C18:1) transport
   oleate [extracellular] => oleate [cytoplasm]
   Note: Modeling reaction required for intercellular transport, gene unknown

1011. octadecenoate (n-C18:1) transport, cytoplasm-peroxisome
   oleate [cytoplasm] => oleate [peroxisome]
   Note: Modeling reaction required for intercellular transport, gene unknown

1012. r_2231_reverse
   oleate [peroxisome] => oleate [cytoplasm]

1013. oleate transport, cytoplasm-ER membrane
   oleate [cytoplasm] => oleate [endoplasmic reticulum membrane]
   Note: Modeling reaction required for intercellular transport, gene unknown

1014. r_3513_reverse
   oleate [endoplasmic reticulum membrane] => oleate [cytoplasm]

1015. octadecenoate (n-C18:1) transport, cytoplasm-lipid particle
   oleate [cytoplasm] => oleate [lipid particle]
   Note: Modeling reaction required for intercellular transport, gene unknown

1016. r_3574_reverse
   oleate [lipid particle] => oleate [cytoplasm]

1017. r_2192_reverse
   oleate [cytoplasm] => oleate [extracellular]

1018. r_3611_reverse
   oleate [cytoplasm] => oleate [cell envelope]

1019. oleate transport, cell envelope-cytoplasm
   oleate [cell envelope] => oleate [cytoplasm]
   Note: Modeling reaction required for intercellular transport, gene unknown

1020. malonyl-CoA transport, cytoplasm-ER membrane
   malonyl-CoA [cytoplasm] => malonyl-CoA [endoplasmic reticulum membrane]
   Note: Modeling reaction required for intercellular transport, gene unknown

1021. r_3514_reverse
   malonyl-CoA [endoplasmic reticulum membrane] => malonyl-CoA [cytoplasm]

1022. lauroyl-CoA transport, cytoplasm-ER membrane
   lauroyl-CoA [cytoplasm] => lauroyl-CoA [endoplasmic reticulum membrane]
   Note: Modeling reaction required for intercellular transport, gene unknown

1023. r_3515_reverse
   lauroyl-CoA [endoplasmic reticulum membrane] => lauroyl-CoA [cytoplasm]

1024. lauroyl-CoA transport, cytoplasm-lipid particle
   lauroyl-CoA [cytoplasm] => lauroyl-CoA [lipid particle]
   Note: Modeling reaction required for intercellular transport, gene unknown

1025. r_3575_reverse
   lauroyl-CoA [lipid particle] => lauroyl-CoA [cytoplasm]

1026. myristoyl-CoA transport, cytoplasm-ER membrane
   myristoyl-CoA [cytoplasm] => myristoyl-CoA [endoplasmic reticulum membrane]
   Note: Modeling reaction required for intercellular transport, gene unknown

1027. r_3516_reverse
   myristoyl-CoA [endoplasmic reticulum membrane] => myristoyl-CoA [cytoplasm]

1028. myristoyl-CoA transport, cytoplasm-lipid particle
   myristoyl-CoA [cytoplasm] => myristoyl-CoA [lipid particle]
   Note: Modeling reaction required for intercellular transport, gene unknown

1029. r_3576_reverse
   myristoyl-CoA [lipid particle] => myristoyl-CoA [cytoplasm]

1030. palmitoleoyl-CoA transport, cytoplasm-ER membrane
   palmitoleoyl-CoA(4-) [cytoplasm] => palmitoleoyl-CoA(4-) [endoplasmic reticulum membrane]
   Note: Modeling reaction required for intercellular transport, gene unknown

1031. r_3518_reverse
   palmitoleoyl-CoA(4-) [endoplasmic reticulum membrane] => palmitoleoyl-CoA(4-) [cytoplasm]

1032. palmitoleoyl-CoA transport, cytoplasm-lipid particle
   palmitoleoyl-CoA(4-) [cytoplasm] => palmitoleoyl-CoA(4-) [lipid particle]
   Note: Modeling reaction required for intercellular transport, gene unknown

1033. r_3578_reverse
   palmitoleoyl-CoA(4-) [lipid particle] => palmitoleoyl-CoA(4-) [cytoplasm]

1034. palmitoleoyl-CoA transport, cytoplasm-mitochondrial membrane
   palmitoleoyl-CoA(4-) [cytoplasm] => palmitoleoyl-CoA(4-) [mitochondrial membrane]
   Note: Modeling reaction required for intercellular transport, gene unknown

1035. r_3670_reverse
   palmitoleoyl-CoA(4-) [mitochondrial membrane] => palmitoleoyl-CoA(4-) [cytoplasm]

1036. stearoyl-CoA transport, cytoplasm-ER membrane
   stearoyl-CoA [cytoplasm] => stearoyl-CoA [endoplasmic reticulum membrane]
   Note: Modeling reaction required for intercellular transport, gene unknown

1037. r_3519_reverse
   stearoyl-CoA [endoplasmic reticulum membrane] => stearoyl-CoA [cytoplasm]

1038. stearoyl-CoA transport, cytoplasm-lipid particle
   stearoyl-CoA [cytoplasm] => stearoyl-CoA [lipid particle]
   Note: Modeling reaction required for intercellular transport, gene unknown

1039. r_3579_reverse
   stearoyl-CoA [lipid particle] => stearoyl-CoA [cytoplasm]

1040. oleoyl-CoA transport, cytoplasm-ER membrane
   oleoyl-CoA [cytoplasm] => oleoyl-CoA [endoplasmic reticulum membrane]
   Note: Modeling reaction required for intercellular transport, gene unknown

1041. r_3520_reverse
   oleoyl-CoA [endoplasmic reticulum membrane] => oleoyl-CoA [cytoplasm]

1042. oleoyl-CoA transport, cytoplasm-lipid particle
   oleoyl-CoA [cytoplasm] => oleoyl-CoA [lipid particle]
   Note: Modeling reaction required for intercellular transport, gene unknown

1043. r_3580_reverse
   oleoyl-CoA [lipid particle] => oleoyl-CoA [cytoplasm]

1044. oleoyl-CoA transport, cytoplasm-mitochondrial membrane
   oleoyl-CoA [cytoplasm] => oleoyl-CoA [mitochondrial membrane]
   Note: Modeling reaction required for intercellular transport, gene unknown

1045. r_3671_reverse
   oleoyl-CoA [mitochondrial membrane] => oleoyl-CoA [cytoplasm]

1046. icosanoyl-CoA transport, cytoplasm-ER membrane
   icosanoyl-CoA [cytoplasm] => icosanoyl-CoA [endoplasmic reticulum membrane]
   Note: Modeling reaction required for intercellular transport, gene unknown

1047. r_3521_reverse
   icosanoyl-CoA [endoplasmic reticulum membrane] => icosanoyl-CoA [cytoplasm]

1048. r_3612_reverse
   icosanoyl-CoA [cytoplasm] => icosanoyl-CoA [cell envelope]

1049. icosanoyl-CoA transport, cell envelope-cytoplasm
   icosanoyl-CoA [cell envelope] => icosanoyl-CoA [cytoplasm]
   Note: Modeling reaction required for intercellular transport, gene unknown

1050. docosanoyl-CoA transport, cytoplasm-ER membrane
   docosanoyl-CoA [cytoplasm] => docosanoyl-CoA [endoplasmic reticulum membrane]
   Note: Modeling reaction required for intercellular transport, gene unknown

1051. r_3522_reverse
   docosanoyl-CoA [endoplasmic reticulum membrane] => docosanoyl-CoA [cytoplasm]

1052. r_3598_reverse
   docosanoyl-CoA [cytoplasm] => docosanoyl-CoA [lipid particle]

1053. docosanoyl-CoA transport, lipid particle-cytoplasm
   docosanoyl-CoA [lipid particle] => docosanoyl-CoA [cytoplasm]
   Note: Modeling reaction required for intercellular transport, gene unknown

1054. r_3613_reverse
   docosanoyl-CoA [cytoplasm] => docosanoyl-CoA [cell envelope]

1055. docosanoyl-CoA transport, cell envelope-cytoplasm
   docosanoyl-CoA [cell envelope] => docosanoyl-CoA [cytoplasm]
   Note: Modeling reaction required for intercellular transport, gene unknown

1056. CTP transport, cytoplasm-ER membrane
   CTP [cytoplasm] => CTP [endoplasmic reticulum membrane]
   Note: Modeling reaction required for intercellular transport, gene unknown

1057. r_3538_reverse
   CTP [endoplasmic reticulum membrane] => CTP [cytoplasm]

1058. CDP-ethanolamine transport, cytoplasm-ER membrane
   CDP-ethanolamine [cytoplasm] => CDP-ethanolamine [endoplasmic reticulum membrane]
   Note: Modeling reaction required for intercellular transport, gene unknown

1059. r_3541_reverse
   CDP-ethanolamine [endoplasmic reticulum membrane] => CDP-ethanolamine [cytoplasm]

1060. CDP-choline transport, cytoplasm-ER membrane
   CDP-choline [cytoplasm] => CDP-choline [endoplasmic reticulum membrane]
   Note: Modeling reaction required for intercellular transport, gene unknown

1061. r_3542_reverse
   CDP-choline [endoplasmic reticulum membrane] => CDP-choline [cytoplasm]

1062. 1-phosphatidyl-1D-myo-inositol 4-phosphate (1-16:0, 2-18:1) transport, cell envelope-cytoplasm
   1-phosphatidyl-1D-myo-inositol 4-phosphate (1-16:0, 2-18:1) [cell envelope] => 1-phosphatidyl-1D-myo-inositol 4-phosphate (1-16:0, 2-18:1) [cytoplasm]

1063. r_3628_reverse
   1-phosphatidyl-1D-myo-inositol 4-phosphate (1-16:0, 2-18:1) [cytoplasm] => 1-phosphatidyl-1D-myo-inositol 4-phosphate (1-16:0, 2-18:1) [cell envelope]

1064. 1-phosphatidyl-1D-myo-inositol 4-phosphate (1-16:0, 2-18:1) transport, cell envelope-endoplasmic reticulum membrane
   1-phosphatidyl-1D-myo-inositol 4-phosphate (1-16:0, 2-18:1) [cell envelope] => 1-phosphatidyl-1D-myo-inositol 4-phosphate (1-16:0, 2-18:1) [endoplasmic reticulum membrane]

1065. t_0652_reverse
   1-phosphatidyl-1D-myo-inositol 4-phosphate (1-16:0, 2-18:1) [endoplasmic reticulum membrane] => 1-phosphatidyl-1D-myo-inositol 4-phosphate (1-16:0, 2-18:1) [cell envelope]

1066. 1-phosphatidyl-1D-myo-inositol 4-phosphate (1-18:0, 2-18:1) transport, cell envelope-cytoplasm
   1-phosphatidyl-1D-myo-inositol 4-phosphate (1-18:0, 2-18:1) [cell envelope] => 1-phosphatidyl-1D-myo-inositol 4-phosphate (1-18:0, 2-18:1) [cytoplasm]

1067. r_3630_reverse
   1-phosphatidyl-1D-myo-inositol 4-phosphate (1-18:0, 2-18:1) [cytoplasm] => 1-phosphatidyl-1D-myo-inositol 4-phosphate (1-18:0, 2-18:1) [cell envelope]

1068. 1-phosphatidyl-1D-myo-inositol 4-phosphate (1-18:0, 2-18:1) transport, cell envelope-endoplasmic reticulum membrane
   1-phosphatidyl-1D-myo-inositol 4-phosphate (1-18:0, 2-18:1) [cell envelope] => 1-phosphatidyl-1D-myo-inositol 4-phosphate (1-18:0, 2-18:1) [endoplasmic reticulum membrane]

1069. t_0655_reverse
   1-phosphatidyl-1D-myo-inositol 4-phosphate (1-18:0, 2-18:1) [endoplasmic reticulum membrane] => 1-phosphatidyl-1D-myo-inositol 4-phosphate (1-18:0, 2-18:1) [cell envelope]

1070. 1-phosphatidyl-1D-myo-inositol 3,5-bisphosphate (1-16:0, 2-18:1) transport, vacuolar membrane-cytoplasm
   1-phosphatidyl-1D-myo-inositol 3,5-bisphosphate (1-16:0, 2-18:1) [vacuolar membrane] => 1-phosphatidyl-1D-myo-inositol 3,5-bisphosphate (1-16:0, 2-18:1) [cytoplasm]

1071. r_3658_reverse
   1-phosphatidyl-1D-myo-inositol 3,5-bisphosphate (1-16:0, 2-18:1) [cytoplasm] => 1-phosphatidyl-1D-myo-inositol 3,5-bisphosphate (1-16:0, 2-18:1) [vacuolar membrane]

1072. 1-phosphatidyl-1D-myo-inositol 3,5-bisphosphate (1-16:0, 2-18:1) transport, vacuolar membrane-cell envelope
   1-phosphatidyl-1D-myo-inositol 3,5-bisphosphate (1-16:0, 2-18:1) [vacuolar membrane] => 1-phosphatidyl-1D-myo-inositol 3,5-bisphosphate (1-16:0, 2-18:1) [cell envelope]

1073. r_3953_reverse
   1-phosphatidyl-1D-myo-inositol 3,5-bisphosphate (1-16:0, 2-18:1) [cell envelope] => 1-phosphatidyl-1D-myo-inositol 3,5-bisphosphate (1-16:0, 2-18:1) [vacuolar membrane]

1074. 1-phosphatidyl-1D-myo-inositol 3,5-bisphosphate (1-18:0, 2-18:1) transport, vacuolar membrane-cytoplasm
   1-phosphatidyl-1D-myo-inositol 3,5-bisphosphate (1-18:0, 2-18:1) [vacuolar membrane] => 1-phosphatidyl-1D-myo-inositol 3,5-bisphosphate (1-18:0, 2-18:1) [cytoplasm]

Subsystem: Transport